Lactobacillus brevis (jmcamza/biotech-strains-gems): Fatty Acid Degradation
Organism: Levilactobacillus brevis
4 reactions and 1 gene.
The model file names no subsystems; reactions are grouped by the subsystem or pathway that their identifiers have in BiGG, VMH, KEGG or MetaCyc, so a group may be only a fragment of its pathway.

1. Acyl-CoA dehydrogenase (butanoyl-CoA) (ACOAD1), EC 1.3.99.2
   Crotonoyl-CoA + H+ + NADH => Butanoyl-CoA + NAD+  (cytosol)
   Genes: DQN51_RS09965 [WP_011668590_1]

2. Acyl-CoA dehydrogenase (hexanoyl-CoA) (ACOAD2), EC 1.3.1.44
   H+ + Trans-Hex-2-enoyl-CoA + NADH => Hexanoyl-CoA (n-C6:0CoA) + NAD+  (cytosol)
   Genes: DQN51_RS09965 [WP_011668590_1]

3. Fatty acid  CoA ligase  tetradecanoate (FACOAL140)
   ATP + CoA + Tetradecanoate (n-C14:0) => AMP + Diphosphate + Tetradecanoyl-CoA (n-C14:0CoA)  (cytosol)

4. Fatty acid  CoA ligase  octadecanoate (FACOAL180_2), EC 6.2.1.3
   ATP + CoA + Octadecanoate (n-C18:0) => AMP + Diphosphate + Stearyl CoA n C180CoA  (cytosol)